AGORA2 Escherichia coli DEC6E: Methane metabolism
Organism: Escherichia coli DEC6E
5 reactions and 6 genes.

- D-arabino-6-Phospho-hex-3-ulose <=> D-Fructose 6-phosphate in the cytosol. 6-phospho-3-hexuloisomerase (EC 5.3.1.27), encoded by BB92_RS04865 or WP_001149591.1.
- alpha,beta-Dihydroxyethyl-ThDP + formaldehyde <=> glycerone + proton + Thiamine diphosphate in the cytosol. alpha,beta-Dihydroxyethyl-TPP:formaldehyde glycolaldehydetransferase, encoded by WP_000006797.1.
- formaldehyde + D-xylulose 5-phosphate(2-) <=> glycerone + Glyceraldehyde 3-phosphate in the cytosol. D-Xylulose-5-phosphate:formaldehyde glycolaldehydetransferase, encoded by WP_000006797.1.
- hydroxymethylglutathione + Nicotinamide adenine dinucleotide <=> S-formylglutathionate(1-) + proton + Nicotinamide adenine dinucleotide - reduced in the cytosol. formaldehyde dehydrogenase (EC 1.1.1, 1.1.1.284), encoded by BB92_RS21300 or WP_000842100.1.
- S-(hydroxymethyl)glutathione(1-) + Nicotinamide adenine dinucleotide phosphate <=> S-formylglutathionate(1-) + proton + Nicotinamide adenine dinucleotide phosphate - reduced in the cytosol. S-(hydroxymethyl)glutathione:NADP+ oxidoreductase (EC 1.1.1.284), encoded by WP_000646173.1 or (WP_000842100.1 or BB92_RS21300).

Genes: BB92_RS04865, WP_001149591.1, WP_000006797.1, BB92_RS21300, WP_000842100.1, WP_000646173.1